Sphingolipid metabolism in Turicibacter sanguinis 2 (metagenomic species pangenome msp_1308)
Subsystem of Gut microbiome atlas model msp_1308, a genome-scale metabolic model of Turicibacter sanguinis 2 (metagenomic species pangenome msp_1308). It holds 3 reactions.
The model file names no subsystems; reactions are grouped by the subsystem or pathway that their identifiers have in BiGG, VMH, KEGG or MetaCyc, so a group may be only a fragment of its pathway.

1. beta-D-Galactosyl-1,4-beta-D-glucosylceramide galactohydrolase, EC 3.2.1.23
   H2O + LacCer => beta D-Galactose + Glucocerebroside  (cytosol)

2. beta-D-Galactosyl-1,4-beta-D-glucosylceramide galactohydrolase, EC 3.2.1.23
   H2O + LacCer => Galactose + Glucocerebroside  (cytosol)

3. Digalactosylceramide galactohydrolase, EC 3.2.1.22
   H2O + Digalactosylceramide => Galactose + Cerebroside  (cytosol)